KBase model GCF_000015045.1: Biotin metabolism
Organism: Pelobacter propionicus DSM 2379
3 reactions and 3 genes.
The model file names no subsystems; reactions are grouped by the subsystem or pathway that their identifiers have in BiGG, VMH, KEGG or MetaCyc, so a group may be only a fragment of its pathway.

1. 6-Carboxyhexanoyl-CoA:L-alanine C-carboxyhexanoyltransferase (decarboxylating) (rxn02297_c0), EC 2.3.1.47
   L-Alanine + H+ + Pimeloyl-CoA => CoA + CO2 + 8-Amino-7-oxononanoate  (cytosol)
   Genes: PPRO_RS10390
   KEGG R03210

2. S-Adenosyl-L-methionine:8-amino-7-oxononanoate aminotransferase (rxn02312_c0), EC 2.6.1.62
   S-Adenosyl-L-methionine + 8-Amino-7-oxononanoate <=> 7-8-Diaminononanoate + S-Adenosyl-4-methylthio-2-oxobutanoate  (cytosol)
   Genes: PPRO_RS05765
   KEGG R03231

3. 7,8-Diaminononanoate:carbon-dioxide cyclo-ligase (rxn02277_c0), EC 6.3.3.3
   ATP + CO2 + 7-8-Diaminononanoate => ADP + Phosphate + 3 H+ + Dethiobiotin  (cytosol)
   Genes: PPRO_RS05760
   KEGG R03182